Polyamine metabolism in Chlamydomonas reinhardtii
Subsystem of iCre1355_hetero (FarukEfe/McMasterU-iGEM-2025-Modelling), a genome-scale metabolic model of Chlamydomonas reinhardtii. It holds 8 reactions and 15 genes.

reaction | equation | compartment | EC | gene rule | PMID
agmatine deiminase, nucleus | Agmatine + H2O + H+ => N-carbamoylputrescine + Ammonium | nucleus | 3.5.3.12 | Cre01.g009350.t1.2 or Cre01.g053300.t1.1 | -
arginine decarboxylase, mitochondrial | L-Arginine + H+ => Agmatine + CO2 | mitochondria | - | Cre02.g105150.t1.1 | -
agmatine deiminase, mitochondria | Agmatine + H2O + H+ => N-carbamoylputrescine + Ammonium | mitochondria | 3.5.3.12 | Cre01.g009350.t1.2 or Cre01.g053300.t1.1 | -
N-carbamoylputrescine amidase | N-carbamoylputrescine + H2O + H+ => Putrescine + CO2 + Ammonium | mitochondria | 3.5.1.53 | Cre12.g535750.t1.1 or Cre01.g035300.t1.2 | -
putrescine:oxygen oxidoreductase | Putrescine + O2 + H2O <=> 4-Aminobutanal + Ammonium + Hydrogen peroxide | mitochondria | 1.4.3.10, 1.4.3.22, 1.4.3.6 | Cre13.g572750.t1.1 or Cre13.g572750.t2.1 or Cre13.g572750.t3.1 | -
4-Aminobutyraldehyde:NAD+ oxidoreductase | 4-Aminobutanal + NADP+ + H2O => 4-Aminobutanoate + NADPH + 2 H+ | mitochondria | 1.2.1, 1.2.1.3 | Cre12.g500150.t1.1 | -
ornithine decarboxylase | L-Ornithine + H+ => Putrescine + CO2 | cytosol | - | Cre16.g683371.t1.1 or Cre03.g159500.t1.2 or Cre03.g159500.t2.1 or Cre03.g159500.t3.1 or Cre03.g159500.t4.1 or Cre03.g159500.t5.1 | -
ornithine decarboxylase, chloroplast | L-Ornithine + H+ => Putrescine + CO2 | chloroplast | 4.1.1.17 | Cre16.g683371.t1.1 or Cre03.g159500.t1.2 or Cre03.g159500.t2.1 or Cre03.g159500.t3.1 or Cre03.g159500.t4.1 or Cre03.g159500.t5.1 | -